Streptomycin biosynthesis in Prevotella sp. P5-108
Subsystem of 2024225.0 (lanl/friendlyNets), a genome-scale metabolic model of Prevotella sp. P5-108. It holds 5 reactions and 7 genes.
The model file names no subsystems; reactions are grouped by the subsystem or pathway that their identifiers have in BiGG, VMH, KEGG or MetaCyc, so a group may be only a fragment of its pathway.

1. dTTP:alpha-D-glucose-1-phosphate thymidylyltransferase (rxn01675_c0), EC 2.7.7.24
   Glucose-1-phosphate + TTP -> PPi + dTDPglucose  (cytosol)
   Genes: WP_094387115.1 or WP_094466498.1

2. dTDPglucose 4,6-hydro-lyase (rxn01997_c0), EC 4.2.1.46
   dTDPglucose -> H2O + dTDP-4-oxo-6-deoxy-D-glucose  (cytosol)
   Genes: WP_022310105.1 or WP_094387488.1

3. dTDP-4-dehydro-6-deoxy-D-glucose 3,5-epimerase (rxn02000_c0), EC 5.1.3.13
   dTDP-4-oxo-6-deoxy-D-glucose <-> dTDP-4-oxo-L-rhamnose  (cytosol)
   Genes: WP_022311482.1

4. dTDP-6-deoxy-L-mannose:NADP+ 4-oxidoreductase (rxn02003_c0), EC 1.1.1.133
   dTDP-rhamnose + NADP <-> NADPH + H+ + dTDP-4-oxo-L-rhamnose  (cytosol)
   Genes: WP_094386935.1

5. 1D-myo-inositol-3-phosphate lyase (isomerizing) (rxn05072_c0), EC 5.5.1.4
   D-glucose-6-phosphate <-> Inositol 3-phosphate  (cytosol)
   Genes: WP_094387760.1

Genes: WP_022311482.1, WP_022310105.1, WP_094387488.1, WP_094387115.1, WP_094466498.1, WP_094387760.1, WP_094386935.1